Ethylbenzene degradation in an organism that the file does not name
Subsystem of halo_keggmodel_20 (Halo-GEM), a genome-scale metabolic model of an organism that the file does not name. It holds 5 reactions and 4 genes.

1. rxn03724 (R05424), EC 1.14.12.12
   Ethylbenzene ⇌ 2 H+ + Styrene  (system)
   Genes: g1761
   Note: Included by getKEGGModelFromOrganism (using HMMs)

2. rxn11656 (R05425), EC 1.14.12.12
   NADH + Oxygen + H+ + Ethylbenzene ⇌ H2O + NAD+ + (S)-1-Phenylethanol  (system)
   Genes: g1761
   Note: Included by getKEGGModelFromOrganism (using HMMs)

3. rxn11657 (R05426), EC 1.14.12.12
   NADH + Oxygen + H+ + (S)-1-Phenylethanol ⇌ 2 H2O + NAD+ + Acetophenone  (system)
   Genes: g1761
   Note: Included by getKEGGModelFromOrganism (using HMMs)

4. rxn03727 (R05427), EC 1.14.12.12
   Oxygen + 2 Acetophenone ⇌ 2 2-Hydroxyacetophenone  (system)
   Genes: g1761
   Note: Included by getKEGGModelFromOrganism (using HMMs)

5. rxn03796 (R05506), EC 2.3.1.16, 2.3.1.-
   CoA + Benzoylacetyl-CoA ⇌ Acetyl-CoA + Benzoyl-CoA  (system)
   Genes: g3298 or g3308 or g2206
   Note: Included by getKEGGModelFromOrganism (using HMMs)

Genes: g1761, g3298, g3308, g2206